# Metabolic pathways - Shewanella sp. MR-7 (part 7 of 8)
KEGG pathway shm01100
Organism: Shewanella sp. MR-7 (Prokaryotes > Bacteria > other Gammaproteobacteria > Shewanella)
Derived from the reference map by orthology, which does not show that the pathway is active here.
Only part of this genome's gene assignments is listed here.

[Further reactions]
  (S)-2-Methylbutanoyl-CoA <=> [Dihydrolipoyllysine-residue (2-methylpropanoyl)transferase] S-(2-methylbutanoyl)dihydrolipoyllysine. (S)-2-Methylbutanoyl-CoA + Enzyme N6-(dihydrolipoyl)lysine <=> CoA + [Dihydrolipoyllysine-residue (2-methylpropanoyl)transferase] S-(2-methylbutanoyl)dihydrolipoyllysine (R03174, EC 2.3.1.168). Catalysed by 2-oxoisovalerate dehydrogenase E2 component (dihydrolipoyl transacylase): Shewmr7_1949.
  D-Fructose <=> D-Fructose 6-phosphate. ATP + D-Fructose <=> ADP + D-Fructose 6-phosphate (R00760, EC 2.7.1.4). Catalysed by fructokinase: Shewmr7_0065, Shewmr7_2683, Shewmr7_3387.
  D-Fructose 1-phosphate <=> Glycerone phosphate. D-Fructose 1-phosphate <=> Glycerone phosphate + D-Glyceraldehyde (R02568, EC 4.1.2.13). Catalysed by fructose-bisphosphate aldolase, class II: Shewmr7_3247.
  alpha-D-Glucose <=> beta-D-Glucose (R01602, EC 5.1.3.3). Catalysed by aldose 1-epimerase: Shewmr7_0543, Shewmr7_1989.
  alpha-D-Glucose <=> Dextrin. Dextrin + H2O <=> D-Glucose + Dextrin (R01791, EC 3.2.1.3). Catalysed by glucoamylase: Shewmr7_2109.
  alpha-D-Glucose 6-phosphate <=> alpha-D-Glucose. Protein N(pi)-phospho-L-histidine + D-Glucose <=> Protein histidine + alpha-D-Glucose 6-phosphate (R02738, EC 2.7.1.199). Catalysed by sugar PTS system EIIA component: Shewmr7_1841; glucose PTS system EIICB or EIICBA component: Shewmr7_2715.
  CTP <=> CMP. CTP + H2O <=> CMP + Diphosphate (R00515, EC 3.6.1.9). Catalysed by nucleoside triphosphate diphosphatase: Shewmr7_1184.
  CMP <=> Cytosine. CMP + H2O <=> Cytosine + D-Ribose 5-phosphate (R00510, EC 3.2.2.10). Catalysed by pyrimidine/purine-5'-nucleotide nucleosidase: Shewmr7_2783.
  CMP <=> Cytidine. CMP + H2O <=> Cytidine + Orthophosphate (R00511, EC 3.1.3.5). Catalysed by 5'-nucleotidase: Shewmr7_1294; 5'-nucleotidase: Shewmr7_2454; 5'/3'-nucleotidase: Shewmr7_1191; 5'-nucleotidase / UDP-sugar diphosphatase: Shewmr7_2336.
  Cytidine <=> Uridine. Cytidine + H2O <=> Uridine + Ammonia (R01878, EC 3.5.4.5). Catalysed by cytidine deaminase: Shewmr7_2481.
  Uracil <=> Cytosine. Cytosine + H2O <=> Uracil + Ammonia (R00974, EC 3.5.4.1). Catalysed by cytosine/creatinine deaminase: Shewmr7_2881.
  Cytidine <=> Cytosine. Cytidine + Orthophosphate <=> Cytosine + alpha-D-Ribose 1-phosphate (R02296, EC 2.4.2.2). Catalysed by purine/pyrimidine-nucleoside phosphorylase: Shewmr7_3759.
  CMP <=> Cytidine. ATP + Cytidine <=> ADP + CMP (R00513, EC 2.7.1.48). Catalysed by uridine kinase: Shewmr7_1732.
  CMP <=> Cytidine. UTP + Cytidine <=> UDP + CMP (R00516). Catalysed by uridine kinase: Shewmr7_1732.
  CMP <=> Cytidine. GTP + Cytidine <=> GDP + CMP (R00517, EC 2.7.1.48). Catalysed by uridine kinase: Shewmr7_1732.
  CMP <=> Cytidine. dATP + Cytidine <=> dADP + CMP (R01548). Catalysed by uridine kinase: Shewmr7_1732.
  CMP <=> Cytidine. dGTP + Cytidine <=> dGDP + CMP (R02091). Catalysed by uridine kinase: Shewmr7_1732.
  CMP <=> Cytidine. dCTP + Cytidine <=> dCDP + CMP (R02371). Catalysed by uridine kinase: Shewmr7_1732.
  CMP <=> Cytidine. dUTP + Cytidine <=> dUDP + CMP (R02372). Catalysed by uridine kinase: Shewmr7_1732.
  CDP <=> CMP. ATP + CMP <=> ADP + CDP (R00512, EC 2.7.4.25). Catalysed by CMP/dCMP kinase: Shewmr7_2055.
  dCTP <=> dUTP. dCTP + H2O <=> dUTP + Ammonia (R02325, EC 3.5.4.13). Catalysed by dCTP deaminase: Shewmr7_1733.
  dUDP <=> dUMP. ATP + dUMP <=> ADP + dUDP (R02098, EC 2.7.4.9). Catalysed by dTMP kinase: Shewmr7_1736.
  dUTP <=> UTP. UTP + Formate <=> dUTP + CO2 + H2O (R11635, EC 1.1.98.6). Catalysed by ribonucleoside-triphosphate reductase (formate): Shewmr7_2511.
  CTP <=> dCTP. CTP + Formate <=> dCTP + CO2 + H2O (R11636, EC 1.1.98.6). Catalysed by ribonucleoside-triphosphate reductase (formate): Shewmr7_2511.
  Glutaconyl-1-CoA <=> Crotonoyl-CoA. Glutaconyl-1-CoA <=> Crotonoyl-CoA + CO2 (R03028, EC 1.3.8.6, 7.2.4.5). Catalysed by carboxybiotin decarboxylase: Shewmr7_3067.
  L-Serine <=> Dehydroalanine. L-Serine <=> Dehydroalanine + H2O (R00590, EC 4.3.1.17). Catalysed by L-serine dehydratase: Shewmr7_1804.
  L-Serine <=> 5,10-Methylenetetrahydromethanopterin. L-Serine + 5,6,7,8-Tetrahydromethanopterin <=> 5,10-Methylenetetrahydromethanopterin + Glycine + H2O (R09099, EC 2.1.2.1). Catalysed by glycine hydroxymethyltransferase: Shewmr7_1160.
  D-Glycerate <=> 2-Hydroxy-3-oxopropanoate. D-Glycerate + NAD+ <=> 2-Hydroxy-3-oxopropanoate + NADH + H+ (R01745, EC 1.1.1.60). Catalysed by 2-hydroxy-3-oxopropionate reductase: Shewmr7_2461.
  D-Glycerate <=> 2-Hydroxy-3-oxopropanoate. D-Glycerate + NADP+ <=> 2-Hydroxy-3-oxopropanoate + NADPH + H+ (R01747, EC 1.1.1.60). Catalysed by 2-hydroxy-3-oxopropionate reductase: Shewmr7_2461.
  Chitin <=> N-Acetyl-D-glucosamine. Chitin + H2O <=> N-Acetyl-D-glucosamine + Chitin (R01206, EC 3.2.1.14). Catalysed by chitinase: Shewmr7_2888.
  N-Acetyl-D-glucosamine <=> N-Acetyl-alpha-D-glucosamine 1-phosphate. N-Acetyl-D-glucosamine + ATP <=> N-Acetyl-alpha-D-glucosamine 1-phosphate + ADP (R08968, EC 2.7.1.162, 2.7.1.-). Catalysed by N-acetylmuramate 1-kinase: Shewmr7_3111.
  Chitin <=> Chitobiose. Chitin + H2O <=> Chitobiose + Chitin (R02334, EC 3.2.1.14). Catalysed by chitinase: Shewmr7_2888.
  Chitobiose <=> N-Acetyl-D-glucosamine. Chitobiose + H2O <=> 2 N-Acetyl-D-glucosamine (R00022, EC 3.2.1.52). Catalysed by beta-N-acetylhexosaminidase: Shewmr7_1805; hexosaminidase: Shewmr7_3018.
  Uroporphyrinogen I <=> Coproporphyrinogen I. Uroporphyrinogen I <=> Coproporphyrinogen I + 4 CO2 (R04972, EC 4.1.1.37). Catalysed by uroporphyrinogen decarboxylase: Shewmr7_3590.
  Heme <=> Heme O. Heme + H2O + trans,trans-Farnesyl diphosphate <=> Heme O + Diphosphate (R07411, EC 2.5.1.141). Catalysed by heme o synthase: Shewmr7_3872, Shewmr7_3918.
  Heme O <=> Heme A. Heme O + H2O + 2 Acceptor <=> Heme A + 2 Reduced acceptor (R07412, EC 1.17.99.9). Catalysed by heme a synthase: Shewmr7_3871.
  Hydroxyproline <=> L-1-Pyrroline-3-hydroxy-5-carboxylate. Hydroxyproline + NAD+ <=> L-1-Pyrroline-3-hydroxy-5-carboxylate + NADH + H+ (R03291, EC 1.5.1.2). Catalysed by pyrroline-5-carboxylate reductase: Shewmr7_1263.
  Hydroxyproline <=> L-1-Pyrroline-3-hydroxy-5-carboxylate. Hydroxyproline + NADP+ <=> L-1-Pyrroline-3-hydroxy-5-carboxylate + NADPH + H+ (R03293, EC 1.5.1.2). Catalysed by pyrroline-5-carboxylate reductase: Shewmr7_1263.
  alpha-D-Ribose 1-phosphate <=> D-Ribose 5-phosphate (R01057, EC 5.4.2.2, 5.4.2.7). Catalysed by phosphoglucomutase: Shewmr7_1944; phosphopentomutase: Shewmr7_1104.
  UMP <=> UTP. UTP + H2O <=> UMP + Diphosphate (R00662, EC 3.6.1.9). Catalysed by nucleoside triphosphate diphosphatase: Shewmr7_1184.
  UMP <=> Uridine. UMP + H2O <=> Uridine + Orthophosphate (R00963, EC 3.1.3.5). Catalysed by 5'-nucleotidase: Shewmr7_1294; 5'-nucleotidase: Shewmr7_2454; 5'/3'-nucleotidase: Shewmr7_1191; 5'-nucleotidase / UDP-sugar diphosphatase: Shewmr7_2336.
  UMP <=> Uracil. UMP + Diphosphate <=> Uracil + 5-Phospho-alpha-D-ribose 1-diphosphate (R00966, EC 2.4.2.9). Catalysed by uracil phosphoribosyltransferase: Shewmr7_2451.
  UMP <=> Uridine. UTP + Uridine <=> UDP + UMP (R00967). Catalysed by uridine kinase: Shewmr7_1732.
  UMP <=> Uridine. GTP + Uridine <=> GDP + UMP (R00968, EC 2.7.1.48). Catalysed by uridine kinase: Shewmr7_1732.
  UMP <=> Uridine. ITP + Uridine <=> IDP + UMP (R00970). Catalysed by uridine kinase: Shewmr7_1732.
  UMP <=> Uridine. dGTP + Uridine <=> dGDP + UMP (R01880). Catalysed by uridine kinase: Shewmr7_1732.
  UMP <=> Uridine. dTTP + Uridine <=> dTDP + UMP (R02097). Catalysed by uridine kinase: Shewmr7_1732.
  UMP <=> Uridine. dCTP + Uridine <=> dCDP + UMP (R02327). Catalysed by uridine kinase: Shewmr7_1732.
  UMP <=> Uridine. dUTP + Uridine <=> dUDP + UMP (R02332). Catalysed by uridine kinase: Shewmr7_1732.
  UMP <=> Uracil. UMP + H2O <=> Uracil + D-Ribose 5-phosphate (R12955, EC 3.2.2.10). Catalysed by pyrimidine/purine-5'-nucleotide nucleosidase: Shewmr7_2783.
  Riboflavin <=> FMN. FMN + H2O <=> Riboflavin + Orthophosphate (R00548, EC 3.1.3.102). Catalysed by FMN hydrolase / 5-amino-6-(5-phospho-D-ribitylamino)uracil phosphatase: Shewmr7_3630.
  Thiamin diphosphate <=> Thiamin monophosphate. Thiamin diphosphate + H2O <=> Thiamin monophosphate + Orthophosphate (R00615, EC 3.6.1.-). Catalysed by ribosome biogenesis GTPase / thiamine phosphate phosphatase: Shewmr7_3440.
  Thiamin diphosphate <=> Thiamin triphosphate. Thiamin diphosphate + ADP <=> Thiamin triphosphate + AMP (R11319, EC 2.7.4.3). Catalysed by adenylate kinase: Shewmr7_2321.
  Inositol 1-phosphate <=> myo-Inositol. Inositol 1-phosphate + H2O <=> myo-Inositol + Orthophosphate (R01185, EC 3.1.3.25). Catalysed by myo-inositol-1(or 4)-monophosphatase: Shewmr7_1815.
  Menaquinone <=> Menaquinol. Menaquinone + H+ + NADH <=> Menaquinol + NAD+ (R02964, EC 1.6.5.2). Catalysed by NAD(P)H dehydrogenase (quinone): Shewmr7_0083.
  2-Polyprenyl-6-methoxy-1,4-benzoquinone <=> 2-Polyprenyl-3-methyl-6-methoxy-1,4-benzoquinone. 2-Polyprenyl-6-methoxy-1,4-benzoquinone + S-Adenosyl-L-methionine <=> 2-Polyprenyl-3-methyl-6-methoxy-1,4-benzoquinone + S-Adenosyl-L-homocysteine (R08774). Catalysed by demethylmenaquinone methyltransferase / 2-methoxy-6-polyprenyl-1,4-benzoquinol methylase: Shewmr7_0405.
  2-Polyprenyl-3-methyl-6-methoxy-1,4-benzoquinone <=> 2-Polyprenyl-3-methyl-5-hydroxy-6-methoxy-1,4-benzoquinone. 2-Polyprenyl-3-methyl-6-methoxy-1,4-benzoquinone + Reduced acceptor + Oxygen <=> 2-Polyprenyl-3-methyl-5-hydroxy-6-methoxy-1,4-benzoquinone + Acceptor + H2O (R08775, EC 1.14.13.-). Catalysed by 3-demethoxyubiquinol 3-hydroxylase: Shewmr7_1071.
  Links Ubiquinol and Ubiquinone. 2 Ubiquinol + Oxygen + 4 H+ <=> 2 Ubiquinone + 2 H2O + 4 H+ (R11325, EC 7.1.1.7). Catalysed by cytochrome bd ubiquinol oxidase subunit I: Shewmr7_0964, Shewmr7_1310; cytochrome bd ubiquinol oxidase subunit II: Shewmr7_0963, Shewmr7_1311.
  Links Ubiquinol and Ubiquinone. 2 Ubiquinol + Oxygen + 8 H+ <=> 2 Ubiquinone + 2 H2O + 8 H+ (R11335, EC 7.1.1.3). Catalysed by cytochrome o ubiquinol oxidase subunit II: Shewmr7_3914; cytochrome o ubiquinol oxidase subunit I: Shewmr7_3915.
  meso-2,6-Diaminoheptanedioate <=> UDP-N-acetylmuramoyl-L-alanyl-gamma-D-glutamyl-meso-2,6-diaminopimelate. ATP + UDP-N-acetylmuramoyl-L-alanyl-D-glutamate + meso-2,6-Diaminoheptanedioate <=> ADP + Orthophosphate + UDP-N-acetylmuramoyl-L-alanyl-gamma-D-glutamyl-meso-2,6-diaminopimelate (R02788, EC 6.3.2.13). Catalysed by UDP-N-acetylmuramoyl-L-alanyl-D-glutamate--2,6-diaminopimelate ligase: Shewmr7_0381.
  UDP-N-acetylmuramoyl-L-alanyl-gamma-D-glutamyl-meso-2,6-diaminopimelate <=> UDP-N-acetylmuramoyl-L-alanyl-D-glutamyl-6-carboxy-L-lysyl-D-alanyl-D-alanine. ATP + UDP-N-acetylmuramoyl-L-alanyl-gamma-D-glutamyl-meso-2,6-diaminopimelate + D-Alanyl-D-alanine <=> ADP + Orthophosphate + UDP-N-acetylmuramoyl-L-alanyl-D-glutamyl-6-carboxy-L-lysyl-D-alanyl-D-alanine (R04617, EC 6.3.2.10). Catalysed by UDP-N-acetylmuramoyl-tripeptide--D-alanyl-D-alanine ligase: Shewmr7_0382.
  UDP-N-acetylmuramoyl-L-alanyl-D-glutamyl-6-carboxy-L-lysyl-D-alanyl-D-alanine <=> Undecaprenyl-diphospho-N-acetylmuramoyl-L-alanyl-D-glutamyl-meso-2,6-diaminopimeloyl-D-alanyl-D-alanine. UDP-N-acetylmuramoyl-L-alanyl-D-glutamyl-6-carboxy-L-lysyl-D-alanyl-D-alanine + di-trans,poly-cis-Undecaprenyl phosphate <=> UMP + Undecaprenyl-diphospho-N-acetylmuramoyl-L-alanyl-D-glutamyl-meso-2,6-diaminopimeloyl-D-alanyl-D-alanine (R05630, EC 2.7.8.13). Catalysed by phospho-N-acetylmuramoyl-pentapeptide-transferase: Shewmr7_0383.
  Undecaprenyl-diphospho-N-acetylmuramoyl-L-alanyl-D-glutamyl-meso-2,6-diaminopimeloyl-D-alanyl-D-alanine <=> Undecaprenyl-diphospho-N-acetylmuramoyl-(N-acetylglucosamine)-L-alanyl-D-glutamyl-meso-2,6-diaminopimeloyl-D-alanyl-D-alanine. Undecaprenyl-diphospho-N-acetylmuramoyl-L-alanyl-D-glutamyl-meso-2,6-diaminopimeloyl-D-alanyl-D-alanine + UDP-N-acetyl-alpha-D-glucosamine <=> Undecaprenyl-diphospho-N-acetylmuramoyl-(N-acetylglucosamine)-L-alanyl-D-glutamyl-meso-2,6-diaminopimeloyl-D-alanyl-D-alanine + UDP (R05032, EC 2.4.1.227). Catalysed by UDP-N-acetylglucosamine--N-acetylmuramyl-(pentapeptide) pyrophosphoryl-undecaprenol N-acetylglucosamine transferase: Shewmr7_0386.
  UDP-glucose <=> D-Glucose 1-phosphate. UDP-glucose + H2O <=> UMP + D-Glucose 1-phosphate (R00287, EC 3.6.1.9). Catalysed by nucleoside triphosphate diphosphatase: Shewmr7_1184.
  Sucrose <=> D-Glucose + D-Fructose. Sucrose + H2O <=> D-Fructose + D-Glucose (R00801, EC 3.2.1.20). Catalysed by alpha-glucosidase: Shewmr7_2102, Shewmr7_2209.
  Sucrose <=> D-Glucose 1-phosphate. Sucrose + Orthophosphate <=> D-Fructose + D-Glucose 1-phosphate (R00803, EC 2.4.1.7). Catalysed by sucrose phosphorylase: Shewmr7_0062.
  L-Arabinonate <=> 2-Dehydro-3-deoxy-L-arabinonate. L-Arabinonate <=> 2-Dehydro-3-deoxy-L-arabinonate + H2O (R02522, EC 4.2.1.25). Catalysed by L-arabonate dehydrase: Shewmr7_1991.
  L-Arabinose <=> L-Ribulose (R01761, EC 5.3.1.4). Catalysed by L-arabinose isomerase: Shewmr7_1995.
  O-Succinyl-L-homoserine <=> 2-Oxobutanoate. O-Succinyl-L-homoserine + H2O <=> 2-Oxobutanoate + Succinate + Ammonia (R00999, EC 2.5.1.48). Catalysed by cystathionine gamma-synthase: Shewmr7_0512.
  O-Succinyl-L-homoserine <=> L-Homocysteine. O-Succinyl-L-homoserine + Hydrogen sulfide <=> L-Homocysteine + Succinate (R01288, EC 2.5.1.48). Catalysed by cystathionine gamma-synthase: Shewmr7_0512.
  (Indol-3-yl)acetamide <=> Indole-3-acetate. (Indol-3-yl)acetamide + H2O <=> Indole-3-acetate + Ammonia (R03096, EC 3.5.1.4). Catalysed by amidase: Shewmr7_0660.
  L-Formylkynurenine <=> Formylanthranilate. L-Formylkynurenine + H2O <=> Formylanthranilate + L-Alanine (R03936, EC 3.7.1.3). Catalysed by kynureninase: Shewmr7_3724.
  Anthranilate <=> L-Kynurenine. L-Kynurenine + H2O <=> Anthranilate + L-Alanine (R00987, EC 3.7.1.3). Catalysed by kynureninase: Shewmr7_3724.
  3-Hydroxyanthranilate <=> Cinnavalininate. 2 3-Hydroxyanthranilate + 4 Oxygen <=> Cinnavalininate + 2 Superoxide + 2 Hydrogen peroxide + 2 H+ (R02670, EC 1.11.1.21, 1.11.1.6). Catalysed by catalase: Shewmr7_0945, Shewmr7_2585; catalase-peroxidase: Shewmr7_0574, Shewmr7_3713.
  Nicotinate D-ribonucleotide <=> Deamino-NAD+. Deamino-NAD+ + H2O <=> AMP + Nicotinate D-ribonucleotide (R03004, EC 3.6.1.9). Catalysed by nucleoside triphosphate diphosphatase: Shewmr7_1184.
  Nicotinate D-ribonucleotide <=> Nicotinate D-ribonucleoside. Nicotinate D-ribonucleotide + H2O <=> Nicotinate D-ribonucleoside + Orthophosphate (R03346, EC 3.1.3.5). Catalysed by 5'-nucleotidase: Shewmr7_1294; 5'-nucleotidase: Shewmr7_2454; 5'/3'-nucleotidase: Shewmr7_1191; 5'-nucleotidase / UDP-sugar diphosphatase: Shewmr7_2336.
  Nicotinate D-ribonucleoside <=> Nicotinate. Nicotinate D-ribonucleoside + Orthophosphate <=> Nicotinate + alpha-D-Ribose 1-phosphate + H+ (R02295, EC 2.4.2.1). Catalysed by purine-nucleoside phosphorylase: Shewmr7_1105.
  NAD+ <=> NADP+. ATP + NAD+ <=> ADP + NADP+ (R00104, EC 2.7.1.23). Catalysed by NAD+ kinase: Shewmr7_2806.
  NAD+ <=> Nicotinamide. NAD+ + Histone N6-acetyl-L-lysine + H2O <=> Nicotinamide + Histone-L-lysine + O-Acetyl-ADP-ribose + H+ (R10633, EC 2.3.1.286). Catalysed by NAD-dependent protein deacetylase/lipoamidase: Shewmr7_1717.
  NAD+ <=> Nicotinamide. NAD+ + Protein N6-acetyl-L-lysine + H2O <=> Nicotinamide + Protein lysine + O-Acetyl-ADP-ribose + H+ (R10634, EC 2.3.1.286). Catalysed by NAD-dependent protein deacetylase/lipoamidase: Shewmr7_1717.
  NAD+ <=> NADP+. NADPH + NAD+ + H+ <=> NADP+ + NADH + H+ (R13176, EC 7.1.1.1). Catalysed by proton-translocating NAD(P)+ transhydrogenase subunit alpha: Shewmr7_0891; proton-translocating NAD(P)+ transhydrogenase subunit beta: Shewmr7_0890.
  dGDP <=> dGTP. dGTP + Pyruvate <=> dGDP + Phosphoenolpyruvate (R01858, EC 2.7.1.40). Catalysed by pyruvate kinase: Shewmr7_1927.
  dGDP <=> dGMP. ATP + dGMP <=> ADP + dGDP (R02090, EC 2.7.4.8). Catalysed by guanylate kinase: Shewmr7_0330.
  dCDP <=> dCMP. ATP + dCMP <=> ADP + dCDP (R01665, EC 2.7.4.25). Catalysed by CMP/dCMP kinase: Shewmr7_2055.
  4-Methyl-2-oxopentanoate <=> L-Leucine. L-Leucine + H2O + NAD+ <=> 4-Methyl-2-oxopentanoate + Ammonia + NADH + H+ (R01088, EC 1.4.1.9). Catalysed by leucine dehydrogenase: Shewmr7_1673.
  Links Enzyme N6-(lipoyl)lysine + 4-Methyl-2-oxopentanoate and [Dihydrolipoyllysine-residue (2-methylpropanoyl)transferase] S-(3-methylbutanoyl)dihydrolipoyllysine. 4-Methyl-2-oxopentanoate + Enzyme N6-(lipoyl)lysine <=> [Dihydrolipoyllysine-residue (2-methylpropanoyl)transferase] S-(3-methylbutanoyl)dihydrolipoyllysine + CO2 (R01702, EC 1.2.4.4). Catalysed by 2-oxoisovalerate dehydrogenase E1 component subunit alpha: Shewmr7_1947; 2-oxoisovalerate dehydrogenase E1 component subunit beta: Shewmr7_1948.
  L-Alanine <=> Pyruvate. L-Alanine + NAD+ + H2O <=> Pyruvate + Ammonia + NADH + H+ (R00396, EC 1.4.1.1). Catalysed by alanine dehydrogenase: Shewmr7_2015.
  L-Alanine <=> D-Alanine (R00401, EC 5.1.1.1). Catalysed by alanine racemase: Shewmr7_0693.
  Formate <=> CO2. Formate + NAD+ <=> H+ + CO2 + NADH (R00519, EC 1.17.1.9). Catalysed by formate dehydrogenase major subunit: Shewmr7_0096, Shewmr7_0097, Shewmr7_3198, Shewmr7_3791, Shewmr7_3795; formate dehydrogenase iron-sulfur subunit: Shewmr7_0098, Shewmr7_3792, Shewmr7_3796; formate dehydrogenase subunit gamma: Shewmr7_0099, Shewmr7_0283, Shewmr7_3793, Shewmr7_3797.
  4-Guanidinobutanamide <=> 4-Guanidinobutanoate. 4-Guanidinobutanamide + H2O <=> 4-Guanidinobutanoate + Ammonia (R03180, EC 3.5.1.4). Catalysed by amidase: Shewmr7_0660.
  Indole <=> L-Tryptophan. L-Serine + Indole <=> L-Tryptophan + H2O (R00674, EC 4.2.1.20). Catalysed by tryptophan synthase alpha chain: Shewmr7_1523; tryptophan synthase beta chain: Shewmr7_1524.
  Pyridoxal phosphate <=> Pyridoxamine phosphate. Pyridoxamine phosphate + H2O + Oxygen <=> Pyridoxal phosphate + Ammonia + Hydrogen peroxide (R00277, EC 1.4.3.5). Catalysed by pyridoxamine 5'-phosphate oxidase: Shewmr7_1634.
  O-Phospho-L-serine <=> L-Cysteine. O-Phospho-L-serine + Hydrogen sulfide <=> L-Cysteine + Orthophosphate (R07274, EC 2.5.1.47). Catalysed by cysteine synthase: Shewmr7_1567.
  Thymine <=> Thymidine. Thymidine + Orthophosphate <=> Thymine + 2-Deoxy-D-ribose 1-phosphate (R01570, EC 2.4.2.2, 2.4.2.4). Catalysed by thymidine phosphorylase: Shewmr7_1103; purine/pyrimidine-nucleoside phosphorylase: Shewmr7_3759.
  Thymidine <=> dTMP. ATP + Thymidine <=> ADP + dTMP (R01567, EC 2.7.1.21). Catalysed by thymidine kinase: Shewmr7_1422.
  dTTP <=> dTMP. dTTP + H2O <=> dTMP + Diphosphate (R11323, EC 3.6.1.9). Catalysed by nucleoside triphosphate diphosphatase: Shewmr7_1184.
  dTMP <=> Thymine. dTMP + H2O <=> Thymine + 2-Deoxy-D-ribose 1-phosphate (R12956, EC 3.2.2.10). Catalysed by pyrimidine/purine-5'-nucleotide nucleosidase: Shewmr7_2783.
  Thymidine <=> dTMP. dTMP + H2O <=> Thymidine + Orthophosphate (R01569, EC 3.1.3.5, 3.1.3.89). Catalysed by 5'-nucleotidase: Shewmr7_1294; 5'-nucleotidase: Shewmr7_2454; 5'/3'-nucleotidase: Shewmr7_1191; 5'-deoxynucleotidase: Shewmr7_1934; 5'-nucleotidase / UDP-sugar diphosphatase: Shewmr7_2336.
  Coenzyme F420 <=> Coenzyme F420-3. ATP + Coenzyme F420 + L-Glutamate <=> ADP + Coenzyme F420-3 + Orthophosphate (R09401, EC 6.3.2.32). Catalysed by gamma-F420-2:alpha-L-glutamate ligase: Shewmr7_2272.
  7,8-Diaminononanoate <=> 8-Amino-7-(carboxyamino)nonanoate. 7,8-Diaminononanoate + CO2 <=> 8-Amino-7-(carboxyamino)nonanoate (R12933, EC 6.3.3.3). Catalysed by dethiobiotin synthetase: Shewmr7_2428.
  3-Hydroxypimeloyl-CoA <=> 3-Oxopimeloyl-CoA. 3-Hydroxypimeloyl-CoA + NAD+ <=> 3-Oxopimeloyl-CoA + NADH + H+ (R05305, EC 1.1.1.35). Catalysed by 3-hydroxyacyl-CoA dehydrogenase / enoyl-CoA hydratase / 3-hydroxybutyryl-CoA epimerase: Shewmr7_1473; 3-hydroxyacyl-CoA dehydrogenase / enoyl-CoA hydratase / 3-hydroxybutyryl-CoA epimerase / enoyl-CoA isomerase: Shewmr7_0016.
  3-Oxopimeloyl-CoA <=> Glutaryl-CoA. 3-Oxopimeloyl-CoA + CoA <=> Glutaryl-CoA + Acetyl-CoA (R05586, EC 2.3.1.16). Catalysed by acetyl-CoA acyltransferase: Shewmr7_0015, Shewmr7_1472.
  Biotin <=> Biotinyl-5'-AMP. ATP + Biotin <=> Diphosphate + Biotinyl-5'-AMP (R01074, EC 6.3.4.15). Catalysed by BirA family transcriptional regulator, biotin operon repressor / biotin---[acetyl-CoA-carboxylase] ligase: Shewmr7_0177.
  Biotinyl-5'-AMP <=> Holo-[carboxylase]. Biotinyl-5'-AMP + Apo-[carboxylase] <=> AMP + Holo-[carboxylase] (R05145, EC 6.3.4.15). Catalysed by BirA family transcriptional regulator, biotin operon repressor / biotin---[acetyl-CoA-carboxylase] ligase: Shewmr7_0177.
  HCO3- <=> CO2. HCO3- + H+ <=> CO2 + H2O (R10092, EC 4.2.1.1). Catalysed by carbonic anhydrase: Shewmr7_2124.
  Starch <=> alpha-D-Glucose. Starch + H2O <=> D-Glucose + Starch (R01790, EC 3.2.1.3). Catalysed by glucoamylase: Shewmr7_2109.
  Maltose <=> D-Glucose. Maltose + H2O <=> 2 D-Glucose (R00028, EC 3.2.1.20). Catalysed by alpha-glucosidase: Shewmr7_2102, Shewmr7_2209.
  Maltose <=> D-Glucose. Amylose + n D-Glucose <=> n Maltose (R05196, EC 2.4.1.25). Catalysed by 4-alpha-glucanotransferase: Shewmr7_2837.
  Tetrahydrobiopterin <=> 4a-Hydroxytetrahydrobiopterin. L-Phenylalanine + Tetrahydrobiopterin + Oxygen <=> L-Tyrosine + 4a-Hydroxytetrahydrobiopterin (R07211, EC 1.14.16.1). Catalysed by phenylalanine-4-hydroxylase: Shewmr7_2674.
  4a-Hydroxytetrahydrobiopterin <=> Dihydrobiopterin. 4a-Hydroxytetrahydrobiopterin <=> Dihydrobiopterin + H2O (R04734, EC 4.2.1.96). Catalysed by 4a-hydroxytetrahydrobiopterin dehydratase: Shewmr7_2673.
  Tetrahydrobiopterin <=> 7,8-Dihydrobiopterin. Tetrahydrobiopterin + NADP+ <=> 7,8-Dihydrobiopterin + NADPH + H+ (R11765, EC 1.5.1.3). Catalysed by dihydrofolate reductase: Shewmr7_3120.
  O-Acetyl-L-serine <=> S-Sulfo-L-cysteine. O-Acetyl-L-serine + Thiosulfate <=> S-Sulfo-L-cysteine + Acetate (R03132, EC 2.5.1.144). Catalysed by S-sulfo-L-cysteine synthase (O-acetyl-L-serine-dependent): Shewmr7_3091.
  Reduced FMN <=> Prenylated FMNH2. Dimethylallyl phosphate + Reduced FMN <=> Prenylated FMNH2 + Orthophosphate (R11225, EC 2.5.1.129). Catalysed by flavin prenyltransferase: Shewmr7_0821.
  L-Ribulose 5-phosphate <=> L-Ribulose. ATP + L-Ribulose <=> ADP + L-Ribulose 5-phosphate (R02439, EC 2.7.1.16). Catalysed by L-ribulokinase: Shewmr7_1997.
  S-(Hydroxymethyl)glutathione <=> S-Formylglutathione. S-(Hydroxymethyl)glutathione + NAD+ <=> S-Formylglutathione + NADH + H+ (R06983, EC 1.1.1.284). Catalysed by S-(hydroxymethyl)glutathione dehydrogenase / alcohol dehydrogenase: Shewmr7_2191.
  S-Formylglutathione <=> Formate. S-Formylglutathione + H2O <=> Formate + Glutathione (R00527, EC 3.1.2.12). Catalysed by S-formylglutathione hydrolase: Shewmr7_2190.
  Trimethylamine <=> Trimethylamine N-oxide. Trimethylamine + 2 Ferricytochrome c + H2O <=> Trimethylamine N-oxide + 2 Ferrocytochrome c + 2 H+ (R02560, EC 1.7.2.3). Catalysed by trimethylamine-N-oxide reductase (cytochrome c): Shewmr7_1116.
  Molybdoenzyme molybdenum cofactor <=> Guanylyl molybdenum cofactor. Molybdoenzyme molybdenum cofactor + GTP <=> Guanylyl molybdenum cofactor + Diphosphate (R11581, EC 2.7.7.77). Catalysed by molybdenum cofactor guanylyltransferase: Shewmr7_3970.
  Propanoate <=> Propanoyl-CoA. ATP + Propanoate + CoA <=> AMP + Diphosphate + Propanoyl-CoA (R00925, EC 6.2.1.1, 6.2.1.17). Catalysed by acetyl-CoA synthetase: Shewmr7_2434; propionyl-CoA synthetase: Shewmr7_2391.
  Propanoate <=> Propanoyl phosphate. ATP + Propanoate <=> ADP + Propanoyl phosphate (R01353, EC 2.7.2.1). Catalysed by acetate kinase: Shewmr7_1558.
  myo-Inositol 4-phosphate <=> myo-Inositol. myo-Inositol 4-phosphate + H2O <=> myo-Inositol + Orthophosphate (R01186, EC 3.1.3.25). Catalysed by myo-inositol-1(or 4)-monophosphatase: Shewmr7_1815.
  Agmatine <=> N-Carbamoylputrescine. Agmatine + H2O <=> N-Carbamoylputrescine + Ammonia (R01416, EC 3.5.3.12). Catalysed by agmatine deiminase: Shewmr7_0659.
  3,4-Dihydroxymandelaldehyde <=> 3,4-Dihydroxyphenylethyleneglycol. 3,4-Dihydroxyphenylethyleneglycol + NAD+ <=> 3,4-Dihydroxymandelaldehyde + NADH + H+ (R04880, EC 1.1.1.1). Catalysed by S-(hydroxymethyl)glutathione dehydrogenase / alcohol dehydrogenase: Shewmr7_2191; acetaldehyde dehydrogenase / alcohol dehydrogenase: Shewmr7_1758; alcohol dehydrogenase: Shewmr7_2840.
  Creatinine <=> N-Methylhydantoin. Creatinine + H2O <=> N-Methylhydantoin + Ammonia (R02922, EC 3.5.4.21). Catalysed by cytosine/creatinine deaminase: Shewmr7_2881.
  L-Glutamate 5-semialdehyde <=> L-Glutamate. L-Glutamate 5-semialdehyde + NAD+ + H2O <=> L-Glutamate + NADH + H+ (R00245, EC 1.2.1.88). Catalysed by RHH-type transcriptional regulator, proline utilization regulon repressor / proline dehydrogenase / delta 1-pyrroline-5-carboxylate dehydrogenase: Shewmr7_0850.
  3'-Phosphoadenylyl sulfate <=> Adenylyl sulfate. 3'-Phosphoadenylyl sulfate + H2O <=> Adenylyl sulfate + Orthophosphate (R00508, EC 3.1.3.7). Catalysed by 3'(2'), 5'-bisphosphate nucleotidase: Shewmr7_0165, Shewmr7_2684.
  D-Galactose <=> D-Tagatose (R13545, EC 5.3.1.4). Catalysed by L-arabinose isomerase: Shewmr7_1995.
  sn-Glycerol 3-phosphate <=> Glycerone phosphate. sn-Glycerol 3-phosphate + NAD+ <=> Glycerone phosphate + NADH + H+ (R00842, EC 1.1.1.94). Catalysed by glycerol-3-phosphate dehydrogenase (NAD(P)+): Shewmr7_0046.
  sn-Glycerol 3-phosphate <=> Glycerone phosphate. sn-Glycerol 3-phosphate + NADP+ <=> Glycerone phosphate + NADPH + H+ (R00844, EC 1.1.1.94). Catalysed by glycerol-3-phosphate dehydrogenase (NAD(P)+): Shewmr7_0046.
  sn-Glycerol 3-phosphate <=> Glycerol. ATP + Glycerol <=> ADP + sn-Glycerol 3-phosphate (R00847, EC 2.7.1.30). Catalysed by glycerol kinase: Shewmr7_0373.
  sn-Glycerol 3-phosphate <=> Glycerone phosphate. sn-Glycerol 3-phosphate + FAD <=> Glycerone phosphate + FADH2 (R00848, EC 1.1.5.3). Catalysed by glycerol-3-phosphate dehydrogenase: Shewmr7_3207.
  sn-Glycerol 3-phosphate <=> 1-Acyl-sn-glycerol 3-phosphate. Acyl phosphate + sn-Glycerol 3-phosphate <=> 1-Acyl-sn-glycerol 3-phosphate + Orthophosphate (R12241, EC 2.3.1.275). Catalysed by acyl phosphate:glycerol-3-phosphate acyltransferase: Shewmr7_2985.
  1-Organyl-2-lyso-sn-glycero-3-phosphocholine <=> 1-Radyl-2-acyl-sn-glycero-3-phosphocholine. 1-Radyl-2-acyl-sn-glycero-3-phosphocholine + H2O <=> 1-Organyl-2-lyso-sn-glycero-3-phosphocholine + Carboxylate (R07387, EC 3.1.1.4). Catalysed by phospholipase A1/A2: Shewmr7_0898.
  1,2-Diacyl-sn-glycerol <=> Phosphatidate. ATP + 1,2-Diacyl-sn-glycerol <=> ADP + Phosphatidate (R02240, EC 2.7.1.107). Catalysed by diacylglycerol kinase (ATP): Shewmr7_2269.
  N-Acetyl-D-glucosamine 6-phosphate <=> D-Glucosamine 6-phosphate. N-Acetyl-D-glucosamine 6-phosphate + H2O <=> D-Glucosamine 6-phosphate + Acetate (R02059, EC 3.5.1.25). Catalysed by N-acetylglucosamine-6-phosphate deacetylase: Shewmr7_2598, Shewmr7_3015.
  1-Aminocyclopropane-1-carboxylate <=> 2-Oxobutanoate. 1-Aminocyclopropane-1-carboxylate + H2O <=> 2-Oxobutanoate + Ammonia (R00997, EC 3.5.99.7). Catalysed by 1-aminocyclopropane-1-carboxylate deaminase: Shewmr7_2351.
  Phytic acid <=> D-myo-Inositol 1,2,4,5,6-pentakisphosphate. Phytic acid + H2O <=> D-myo-Inositol 1,2,4,5,6-pentakisphosphate + Orthophosphate (R03371, EC 3.1.3.8). Catalysed by 3-phytase: Shewmr7_1892.
  Globotriaosylceramide <=> Globoside. H2O + Globoside <=> N-Acetyl-D-galactosamine + Globotriaosylceramide (R05963, EC 3.2.1.52). Catalysed by hexosaminidase: Shewmr7_3018.
  GM3 <=> GM2. GM2 + H2O <=> GM3 + N-Acetyl-D-galactosamine (R06004, EC 3.2.1.52). Catalysed by hexosaminidase: Shewmr7_3018.
  CDP-diacylglycerol <=> Phosphatidylglycerophosphate. CDP-diacylglycerol + sn-Glycerol 3-phosphate <=> CMP + Phosphatidylglycerophosphate (R01801, EC 2.7.8.5). Catalysed by CDP-diacylglycerol---glycerol-3-phosphate 3-phosphatidyltransferase: Shewmr7_1616.
  Phosphatidylglycerophosphate <=> Phosphatidylglycerol. Phosphatidylglycerophosphate + H2O <=> Phosphatidylglycerol + Orthophosphate (R02029, EC 3.1.3.27). Catalysed by phosphatidylglycerophosphatase A: Shewmr7_1168; phosphatidylglycerophosphatase B: Shewmr7_3657.
  D-Glucose 6-phosphate <=> D-Fructose 6-phosphate (R00771, EC 5.3.1.9). Catalysed by glucose-6-phosphate isomerase: Shewmr7_3050.
  Lactosylceramide sulfate <=> Gangliotriaosylceramide-II3 sulfate. Gangliotriaosylceramide-II3 sulfate + H2O <=> Lactosylceramide sulfate + N-Acetyl-D-galactosamine (R12963, EC 3.2.1.52). Catalysed by hexosaminidase: Shewmr7_3018.
